KBase model GCF_000243115.2: Inositol phosphate metabolism
Organism: Niabella soli DSM 19437
3 reactions and 2 genes.
The model file names no subsystems; reactions are grouped by the subsystem or pathway that their identifiers have in BiGG, VMH, KEGG or MetaCyc, so a group may be only a fragment of its pathway.

- H2O + Inositol 1-phosphate → Phosphate + L-Inositol in the cytosol. 1D-myo-Inositol 1-phosphate phosphohydrolase (EC 3.1.3.25), encoded by NIASO_RS15055.
- H2O + Inositol 4-phosphate → Phosphate + L-Inositol in the cytosol. 1D-myo-Inositol 4-phosphate phosphohydrolase (EC 3.1.3.25), encoded by NIASO_RS15055.
- 2-Inosose → H2O + DKDI in the cytosol. 2,4,6/3,5-Pentahydroxycyclohexanone hydro-lyase (EC 4.2.1.44), encoded by NIASO_RS11945.

Genes: NIASO_RS15055, NIASO_RS11945